Path2Models BMID000000140828: Toluene degradation
Organism: Erwinia amylovora (strain CFBP1430)
3 reactions and 2 genes.
The model assigns no subsystems; reactions are grouped by the KEGG pathway of their KEGG reaction, so a group may be only a fragment of its pathway. Arrows are two-way because the pipeline did not curate directions.

1. dienelactone hydrolase, EC 3.1.1.45
   H2O + 3-Chloro-2-methyldienelactone <-> H(+) + 3-chloro-2-methyl-maleylacetate  (intracellular)
   Genes: EAMY_0209
   KEGG R09220

2. dienelactone hydrolase, EC 3.1.1.-, 3.1.1.45
   H2O + 2-chloro-5-methyl-dienelactone <-> H(+) + 2-chloro-5-methyl-maleylacetate  (intracellular)
   Genes: EAMY_0209
   KEGG R09222

3. Toluene,NADPH:oxogen oxidoreductase (3-hydroxylating), EC 1.14.13.-
   H2O + 3-phenylphenol + NADP(+) <-> H(+) + dioxygen + NADPH + toluene  (intracellular)
   Genes: EAMY_1173
   KEGG R03562